One subsystem of AGORA2 Streptococcus pneumoniae GA44288, a genome-scale metabolic model of Streptococcus pneumoniae GA44288, version 2.01: 5 reactions and 3 genes.

1. Alanyl Aminopeptidase (Cys-Gly), EC 3.4.11.1, 3.4.11.2, 3.4.11.23, 3.4.13.-, 3.4.13.18
   L-cysteinylglycine + H2O -> L-cysteine + Glycine  (cytosol)
   Genes: SPAR81_RS08420 or SPAR81_RS04175
   Rhea 28786; KEGG R00899; MetaNetX MNXR95828

2. Gamma-Glutamylcysteine Synthetase, EC 6.3.2.2
   ATP + L-cysteine + L-glutamate -> ADP + gamma-L-Glutamyl-L-cysteine + H+ + phosphate  (cytosol)
   Rhea 13288; KEGG R00894; MetaNetX MNXR100074

3. Glutathione Synthetase, EC 6.3.2.3
   ATP + gamma-L-Glutamyl-L-cysteine + Glycine -> ADP + Reduced glutathione + H+ + phosphate  (cytosol)
   Rhea 13560; KEGG R00497; MetaNetX MNXR100450

4. glutathione disulfide reductase, EC 1.8.1.7
   2 Reduced glutathione + NADP+ <-> Oxidized glutathione + H+ + NADPH  (cytosol)
   Genes: SPAR81_RS09730
   MetaNetX MNXR2826

5. Gamma-glutamyltransferase, EC 2.3.2.2
   L-cysteinylglycine + L-glutamate -> Reduced glutathione + H2O  (cytosol)
   MetaNetX MNXR31648

Genes: SPAR81_RS08420, SPAR81_RS04175, SPAR81_RS09730

Subsystem: Glutathione metabolism